One subsystem of halo_metacycmodel_50 (Halo-GEM), a genome-scale metabolic model of an organism that the file does not name: 4 reactions and 6 genes.

1. glycerate 2-kinase, EC 2.7.1.165
   ATP + (R)-glycerate -> 2-phospho-D-glycerate + ADP + H+  (system)
   Genes: g1238 or g3358

2. enolase;phosphoglycerate enolase;phosphopyruvate hydratase, EC 4.2.1.11
   2-phospho-D-glycerate <-> phosphoenolpyruvate + H2O  (system)
   Genes: g2690

3. pyruvate kinase, EC 2.7.1.40
   ADP + phosphoenolpyruvate + H+ -> ATP + pyruvate  (system)
   Genes: g1087 or g3400

4. 2-keto-3-deoxygluconate aldolase;2-dehydro-3-deoxy-D-gluconate D-glyceraldehyde lyase (pyruvate-forming), EC 4.1.2.51
   2-dehydro-3-deoxy-D-gluconate <-> D-glyceraldehyde + pyruvate  (system)
   Genes: g0776

Genes: g1238, g3358, g0776, g2690, g1087, g3400

Subsystem: Entner-Doudoroff pathway II (non-phosphorylative)